One subsystem of ecoli_k12_genome (kshitijtandon/fisabio-gapseq-workshop), a genome-scale metabolic model of an organism or community that the file does not name: 8 reactions and 3 genes.

reaction | equation | compartment | EC | gene rule | PMID
L-Aspartate:2-oxoglutarate aminotransferase | 2-Oxoglutarate + L-Aspartate <=> L-Glutamate + Oxaloacetate | cytosol | 2.6.1.1 | NP_415448.1 or NP_418478.1 | -
L-Phenylalanine:2-oxoglutarate aminotransferase | 2-Oxoglutarate + L-Phenylalanine <=> L-Glutamate + Phenylpyruvate | cytosol | 2.6.1.1, 2.6.1.57, 2.6.1.27 | NP_415448.1 or NP_418478.1 | -
L-Tyrosine:2-oxoglutarate aminotransferase | 2-Oxoglutarate + L-Tyrosine <=> L-Glutamate + p-hydroxyphenylpyruvate | cytosol | 2.6.1.1 | NP_415448.1 or NP_418478.1 | -
L-Cysteine:2-oxoglutarate aminotransferase | 2-Oxoglutarate + L-Cysteine <=> L-Glutamate + Mercaptopyruvate | cytosol | 2.6.1.3 | NP_415448.1 or NP_418478.1 | -
L-Cysteate:2-oxoglutarate aminotransferase | 2-Oxoglutarate + L-Cysteate <=> L-Glutamate + 3-Sulfopyruvate | cytosol | 2.6.1.1 | NP_415448.1 or NP_418478.1 | -
3-Sulfino-L-alanine:2-oxoglutarate aminotransferase | 2-Oxoglutarate + 3-Sulfinoalanine <=> L-Glutamate + 3-Sulfinopyruvate | cytosol | 2.6.1.1 | NP_415448.1 or NP_418478.1 | -
L-erythro-4-Hydroxyglutamate:2-oxoglutarate aminotransferase | 2-Oxoglutarate + (2S,4R)-2-amino-4-hydroxypentanedioate <=> L-Glutamate + (2R)-2-hydroxy-4-oxopentanedioate | cytosol | 2.6.1.1 | NP_415448.1 or NP_418478.1 | -
L-cysteate bisulfite-lyase (deaminating) | H2O + L-Cysteate => Pyruvate + NH3 + Sulfite | cytosol | 4.4.1.25 | NP_416429.4 | -

Subsystem: sulfolactate degradation III